Protein export - Burkholderia humptydooensis 2002721687
KEGG pathway bul03060
Organism: Burkholderia humptydooensis 2002721687 (Prokaryotes > Bacteria > Betaproteobacteria > Burkholderia)
Genes are placed on KEGG's reference pathway by orthology. The organism may not use every step.
Class: Genetic Information Processing > Folding, sorting and degradation

Genes:
- secY (BW21_450): preprotein translocase, SecY subunit [K03076]
- secE (BW21_416): preprotein translocase, SecE subunit [K03073]
- secG (BW21_2766): preprotein translocase, SecG subunit [K03075]
- secD (BW21_831): export membrane protein SecD [K03072]
- secF (BW21_830): export membrane protein SecF [K03074]
- yajC (BW21_832): preprotein translocase, YajC subunit [K03210]
- yidC (BW21_116): membrane protein insertase [K03217]
- secA (BW21_658): preprotein translocase, SecA subunit [K03070; EC 7.4.2.8]
- secB (BW21_3437): protein-export chaperone SecB [K03071]
- ffh (BW21_708): signal recognition particle protein [K03106; EC 3.6.5.4]
- ftsY (BW21_3383): signal recognition particle-docking protein FtsY [K03110]
- tatA (BW21_519): twin arginine-targeting translocase, TatA/E family protein [K03116]
- tatB (BW21_520): twin arginine-targeting protein translocase TatB [K03117]
- tatC (BW21_521): twin arginine-targeting protein translocase TatC [K03118]
- lepB (BW21_1347): signal peptidase I [K03100; EC 3.4.21.89]
- lepB (BW21_5544): signal peptidase I [K03100; EC 3.4.21.89]
- lspA (BW21_3053): signal peptidase II [K03101; EC 3.4.23.36]
